Ps_carveme (anteakorade/fuso): Leucine Fermentation
Organism: an organism or community that the file does not name
5 reactions and 6 genes.
The model file names no subsystems; reactions are grouped by the subsystem or pathway that their identifiers have in BiGG, VMH, KEGG or MetaCyc, so a group may be only a fragment of its pathway.

- 4-Methyl-2-oxopentanoate + 2 H+ + NADH → (R)-2-hydroxyisocaproate + NAD+ in the cytosol. H2CPD, encoded by EFM64995_1.
- CoA + (R)-2-hydroxyisocaproate → (R)-2-hydroxyisocaproyl-CoA + H2O in the cytosol. H2CT, encoded by WP_007789278.1.
- (R)-2-hydroxyisocaproyl-CoA + H+ → H2O + 2-Isocaprenoyl-CoA in the cytosol. H2CD, encoded by EFM63992_1 and EFM64800_1 and EFM64996_1.
- H+ + 2-Isocaprenoyl-CoA + NADH → 2-Isocaproyl-CoA + NAD+ in the cytosol. L2OA, encoded by WP_007788862.1.
- H2O + 2-Isocaproyl-CoA → CoA + H+ + Isocaproate in the cytosol. ICCT, encoded by WP_007789278.1.